methylerythritol phosphate pathway II in an organism or community that the file does not name
Subsystem of GCA_003697165.2 (dienerlab/2026_strain_course), a genome-scale metabolic model of an organism or community that the file does not name. It holds 14 reactions and 10 genes.

1. CTP: 2-C-Methyl-D-erythritol 4-phosphate cytidylyltransferase (rxn03907_c0), EC 2.7.7.60
   CTP + 2-C-methyl-D-erythritol4-phosphate <-> PPi + 4--cytidine5-diphospho-2-C-methyl-D-erythritol  (cytosol)
   Genes: CP033092_2_1053

2. ATP:4-(Cytidine 5'-diphospho)-2-C-methyl-D-erythritol 2-phosphotransferase (rxn03908_c0), EC 2.7.1.148
   ATP + 4--cytidine5-diphospho-2-C-methyl-D-erythritol -> H+ + ADP + 2-phospho-4--cytidine5-diphospho-2-C-methyl-D-erythritol  (cytosol)
   Genes: CP033092_2_2630

3. 2-Phospho-4-(cytidine 5'-diphospho)-2-C-methyl-D-erythritol CMP-lyase (cyclizing) (rxn03910_c0), EC 4.6.1.12
   2-phospho-4--cytidine5-diphospho-2-C-methyl-D-erythritol -> CMP + 2-C-methyl-D-erythritol2-4-cyclodiphosphate  (cytosol)
   Genes: CP033092_2_1054

4. (E)-4-hydroxy-3-methylbut-2-en-1-yl-diphosphate:protein-disulfide (rxn06991_c0), EC 1.17.7.1
   2-C-methyl-D-erythritol2-4-cyclodiphosphate + Protein dithiol -> H2O + 1-Hydroxy-2-methyl-2-butenyl 4-diphosphate + Protein disulfide  (cytosol)
   Genes: CP033092_2_1305

5. isopentenyl-diphosphate:NAD(P)+ oxidoreductase (rxn04113_c0), EC 1.17.7.4
   H+ + NADPH + 1-Hydroxy-2-methyl-2-butenyl 4-diphosphate -> H2O + NADP + Isopentenyldiphosphate  (cytosol)
   Genes: CP033092_2_3743

6. Isopentenyl-diphosphate delta3-delta2-isomerase (rxn00830_c0), EC 5.3.3.2
   Isopentenyldiphosphate <-> DMAPP  (cytosol)
   Genes: CP033092_2_908

7. 1-hydroxy-2-methyl-2-(E)-butenyl 4-diphosphate reductase (dmpp) (rxn08352_c0), EC 1.17.7.4
   H2O + NAD + DMAPP -> H+ + NADH + 1-Hydroxy-2-methyl-2-butenyl 4-diphosphate  (cytosol)
   Genes: CP033092_2_3743

8. dimethyallyl diphosphate:NADP+ oxidoreductase (rxn04996_c0), EC 1.17.7.4
   H+ + NADPH + 1-Hydroxy-2-methyl-2-butenyl 4-diphosphate -> H2O + NADP + DMAPP  (cytosol)
   Genes: CP033092_2_3743

9. isopentenyl-diphosphate:NAD+ oxidoreductase (rxn08756_c0), EC 1.17.7.4
   H+ + NADH + 1-Hydroxy-2-methyl-2-butenyl 4-diphosphate -> H2O + NAD + Isopentenyldiphosphate  (cytosol)
   Genes: CP033092_2_3743

10. (E)-4-hydroxy-3-methylbut-2-enyl-diphosphate synthase (rxn26477_c0), EC 1.17.7.3
   2 H+ + 2-C-methyl-D-erythritol2-4-cyclodiphosphate + 2 Reducedferredoxin -> H2O + 1-Hydroxy-2-methyl-2-butenyl 4-diphosphate + 2 Oxidizedferredoxin  (cytosol)
   Genes: CP033092_2_1305

11. 1-Deoxy-D-xylulose-5-phosphate pyruvate-lyase (carboxylating) (rxn03909_c0), EC 2.2.1.7
   H+ + Pyruvate + Glyceraldehyde3-phosphate -> CO2 + 1-deoxy-D-xylulose5-phosphate  (cytosol)
   Genes: CP033092_2_3380

12. 1-Deoxy-D-xylulose-5-phosphate isomeroreductase (rxn03958_c0), EC 1.1.1.267
   NADP + 2-C-methyl-D-erythritol4-phosphate <-> H+ + NADPH + 1-deoxy-D-xylulose5-phosphate  (cytosol)
   Genes: CP033092_2_3597

13. dTDP-4-amino-4,6-dideoxy-D-glucose acetyltransferase (rxn11409_c0), EC 2.3.1.39
   Acetyl-CoA + dTDP-4-amino-4,6-dideoxy-D-galactose -> H+ + CoA + dTDP-4-acetamido-4,6-dideoxy-D-galactose  (cytosol)
   Genes: CP033092_2_1054 or CP033092_2_2791 or CP033092_2_4512

14. Isopentenyl phosphate isomerase (rxn13773_c0), EC 5.3.3.2
   Isopentenyl phosphate <-> DMAP  (cytosol)
   Genes: CP033092_2_908

Genes: CP033092_2_908, CP033092_2_1053, CP033092_2_2630, CP033092_2_3380, CP033092_2_1054, CP033092_2_3597, CP033092_2_3743, CP033092_2_1305, CP033092_2_2791, CP033092_2_4512